Phosphate and sulfur in Pseudomonas nitroreducens NBRC 12694
Subsystem of EMBL GEMs Pseudomonas nitroreducens NBRC 12694, a genome-scale metabolic model of Pseudomonas nitroreducens NBRC 12694. It holds 8 reactions and 2 genes.
The model file names no subsystems; reactions are grouped by the subsystem or pathway that their identifiers have in BiGG, VMH, KEGG or MetaCyc, so a group may be only a fragment of its pathway.

1. FMN dependent monooxygenase  ethanesulfonate (FDMO1)
   O2 + Ethanesulfonate + Flavin mononucleotide reduced -> Acetaldehyde + FMN + H+ + H2O + Sulfite  (cytosol)
   Genes: WP_024767193.1

2. Sulfite reductase  NADPH2 (SULR_1), EC 1.8.1.2
   4 H+ + 3 NADPH + Sulfite -> 3 H2O + Hydrogen sulfide + 3 NADP+  (cytosol)
   Genes: GJV37_RS00840

3. FmnRD dependent monooxygenase  methanesulfonate (FDMO_1)
   Methanesulfonate + O2 + Flavin mononucleotide reduced -> Formaldehyde + FMN + H+ + H2O + Sulfite  (cytosol)
   Genes: WP_024767193.1

4. FMN dependent monooxygenase  butanesulfonate (FDMO2_1)
   O2 + Butanesulfonate + Flavin mononucleotide reduced -> Butanal + FMN + H+ + H2O + Sulfite  (cytosol)
   Genes: WP_024767193.1

5. FMN dependent monooxygenase  hexanesulfonate (FDMO3_1)
   O2 + Flavin mononucleotide reduced + Hexanesulfonate -> FMN + H+ + H2O + Sulfite + Hexanal  (cytosol)
   Genes: WP_024767193.1

6. FMN dependent monooxygenase  taurine (FDMO4_1)
   O2 + Taurine + Flavin mononucleotide reduced -> FMN + H+ + H2O + Sulfite + Aminoacetaldehyde  (cytosol)
   Genes: WP_024767193.1

7. FMN dependent monooxygenase  sulfoacetate (FDMO5_1)
   O2 + Flavin mononucleotide reduced + Sulfoacetate -> FMN + Glyoxylate + H+ + H2O + Sulfite  (cytosol)
   Genes: WP_024767193.1

8. FMN dependent monooxygenase  isethionate (FDMO6_1)
   O2 + Flavin mononucleotide reduced + Isethionate -> FMN + Glycolaldehyde + H+ + H2O + Sulfite  (cytosol)
   Genes: WP_024767193.1

Genes: WP_024767193.1, GJV37_RS00840